L-idonate degradation in Escherichia coli O104:H4 str. 2011C-3493
Subsystem of KBase model GCF_000299455.1, a genome-scale metabolic model of Escherichia coli O104:H4 str. 2011C-3493. It holds 3 reactions and 2 genes.
The model file names no subsystems; reactions are grouped by the subsystem or pathway that their identifiers have in BiGG, VMH, KEGG or MetaCyc, so a group may be only a fragment of its pathway.

- NADP + GLCN <=> NADPH + H+ + 5-Dehydrogluconate in the cytosol. D-Gluconate:NADP+ 5-oxidoreductase (EC 1.1.1.69), encoded by O3K_22310.
- NADP + L-Idonate <=> NADPH + H+ + 5-Dehydrogluconate in the cytosol. L-Idonate:NADP oxidoreductase (EC 1.1.1.128, 1.1.1.264), encoded by O3K_22305.
- NAD + L-Idonate <=> NADH + H+ + 5-Dehydrogluconate in the cytosol. L-Idonate:NAD oxidoreductase (EC 1.1.1.264, 1.1.1.366), encoded by O3K_22305.